A KEGG organism pathway
Organism: Leisingera aquaemixtae (Prokaryotes > Bacteria > Alphaproteobacteria > Leisingera)
Projected from a reference pathway through KEGG orthologs, so not all of it need apply to this organism.

[Reaction sequence 1]
(1) D-Fructose 6-phosphate => D-Glucosamine 6-phosphate. L-Glutamine + D-Fructose 6-phosphate <=> L-Glutamate + D-Glucosamine 6-phosphate (R00768, EC 2.6.1.16). Catalysed by glutamine---fructose-6-phosphate transaminase (isomerizing): glmS (R2C4_06150).
(2) D-Glucosamine 6-phosphate => alpha-D-Glucosamine 1-phosphate. alpha-D-Glucosamine 1-phosphate <=> D-Glucosamine 6-phosphate (R02060, EC 5.4.2.10). Catalysed by phosphoglucosamine mutase: R2C4_04560.
(3) alpha-D-Glucosamine 1-phosphate => N-Acetyl-alpha-D-glucosamine 1-phosphate. Acetyl-CoA + alpha-D-Glucosamine 1-phosphate <=> CoA + N-Acetyl-alpha-D-glucosamine 1-phosphate (R05332, EC 2.3.1.157). Catalysed by bifunctional UDP-N-acetylglucosamine pyrophosphorylase / glucosamine-1-phosphate N-acetyltransferase: glmU (R2C4_06155).
(4) N-Acetyl-alpha-D-glucosamine 1-phosphate => UDP-N-acetyl-alpha-D-glucosamine. UTP + N-Acetyl-alpha-D-glucosamine 1-phosphate <=> Diphosphate + UDP-N-acetyl-alpha-D-glucosamine (R00416, EC 2.7.7.23). Catalysed by bifunctional UDP-N-acetylglucosamine pyrophosphorylase / glucosamine-1-phosphate N-acetyltransferase: glmU.
(5) UDP-N-acetyl-alpha-D-glucosamine => UDP-N-acetyl-3-(1-carboxyvinyl)-D-glucosamine. Phosphoenolpyruvate + UDP-N-acetyl-alpha-D-glucosamine <=> UDP-N-acetyl-3-(1-carboxyvinyl)-D-glucosamine + Orthophosphate (R00660, EC 2.5.1.7). Catalysed by UDP-N-acetylglucosamine 1-carboxyvinyltransferase: murA (R2C4_19860).
(6) UDP-N-acetyl-3-(1-carboxyvinyl)-D-glucosamine => UDP-N-acetylmuramate. UDP-N-acetylmuramate + NAD+ <=> UDP-N-acetyl-3-(1-carboxyvinyl)-D-glucosamine + NADH + H+ (R03191, EC 1.3.1.98). Catalysed by UDP-N-acetylmuramate dehydrogenase: murB (R2C4_05860). Alternatively: UDP-N-acetylmuramate + NADP+ <=> UDP-N-acetyl-3-(1-carboxyvinyl)-D-glucosamine + NADPH + H+ (R03192, EC 1.3.1.98). Catalysed by UDP-N-acetylmuramate dehydrogenase: murB.

[Reaction sequence 2]
(1) alpha-D-Glucose => alpha-D-Glucose 6-phosphate. ATP + alpha-D-Glucose <=> ADP + alpha-D-Glucose 6-phosphate (R01786, EC 2.7.1.2). Catalysed by glucokinase: R2C4_00045.
(2) alpha-D-Glucose 6-phosphate => D-Glucose 1-phosphate. D-Glucose 1-phosphate <=> alpha-D-Glucose 6-phosphate (R00959, EC 5.4.2.2). Catalysed by phosphomannomutase / phosphoglucomutase: R2C4_12235.
(3) D-Glucose 1-phosphate => UDP-glucose. UTP + D-Glucose 1-phosphate <=> Diphosphate + UDP-glucose (R00289, EC 2.7.7.9). Catalysed by UTP--glucose-1-phosphate uridylyltransferase: galU (R2C4_17785).

[Reaction sequence 3]
(1) D-Fructose 6-phosphate <=> D-Mannose 6-phosphate. D-Mannose 6-phosphate <=> D-Fructose 6-phosphate (R00772, EC 5.3.1.8). Catalysed by mannose-1-phosphate guanylyltransferase / mannose-6-phosphate isomerase: R2C4_17165, R2C4_18815.
(2) D-Mannose 6-phosphate <=> D-Mannose 1-phosphate (R01818, EC 5.4.2.8). Catalysed by phosphomannomutase / phosphoglucomutase: R2C4_12235.
(3) D-Mannose 1-phosphate => GDP-mannose. GTP + D-Mannose 1-phosphate <=> Diphosphate + GDP-mannose (R00885, EC 2.7.7.13). Catalysed by mannose-1-phosphate guanylyltransferase / mannose-6-phosphate isomerase: R2C4_17165, R2C4_18815.

[Reaction sequence 4 (genes listed for only part of it)]
(1) D-Ribulose 5-phosphate => D-Arabinose 5-phosphate. D-Arabinose 5-phosphate <=> D-Ribulose 5-phosphate (R01530, EC 5.3.1.13). Catalysed by arabinose-5-phosphate isomerase: R2C4_17730.
(2) D-Arabinose 5-phosphate => 3-Deoxy-D-manno-octulosonate 8-phosphate. 3-Deoxy-D-manno-octulosonate 8-phosphate + Orthophosphate <=> Phosphoenolpyruvate + D-Arabinose 5-phosphate + H2O (R03254, EC 2.5.1.55). Catalysed by 2-dehydro-3-deoxyphosphooctonate aldolase (KDO 8-P synthase): R2C4_12230.
(3) 3-Deoxy-D-manno-octulosonate 8-phosphate => 3-Deoxy-D-manno-octulosonate. Reaction R03350. No gene is listed for this step.
(4) 3-Deoxy-D-manno-octulosonate => CMP-3-deoxy-D-manno-octulosonate. CTP + 3-Deoxy-D-manno-octulosonate <=> Diphosphate + CMP-3-deoxy-D-manno-octulosonate (R03351, EC 2.7.7.38). Catalysed by 3-deoxy-manno-octulosonate cytidylyltransferase (CMP-KDO synthetase): R2C4_17790.

[Reaction sequence 5 (genes listed for only part of it)]
(1) 1,6-Anhydro-N-acetyl-beta-muramate => N-Acetylmuramic acid 6-phosphate. ATP + 1,6-Anhydro-N-acetyl-beta-muramate + H2O <=> ADP + N-Acetylmuramic acid 6-phosphate (R12755, EC 2.7.1.170). Catalysed by anhydro-N-acetylmuramic acid kinase: R2C4_07200.
(2) N-Acetylmuramic acid 6-phosphate => N-Acetylmuramate. Reaction R11785. No gene is listed for this step.
(3) N-Acetylmuramate => N-Acetylmuramic acid alpha-1-phosphate. N-Acetylmuramate + ATP <=> N-Acetylmuramic acid alpha-1-phosphate + ADP (R11024, EC 2.7.1.221). Catalysed by N-acetylmuramate 1-kinase: R2C4_18220.
(4) N-Acetylmuramic acid alpha-1-phosphate => UDP-N-acetylmuramate. N-Acetylmuramic acid alpha-1-phosphate + UTP <=> UDP-N-acetylmuramate + Diphosphate (R11025, EC 2.7.7.99). Catalysed by N-acetyl-alpha-D-muramate 1-phosphate uridylyltransferase: R2C4_18215.

[Reaction sequence 6 (genes listed for only part of it)]
(1) UDP-N-acetyl-alpha-D-glucosamine => UDP-N-acetyl-2-amino-2-deoxy-D-glucuronate. UDP-N-acetyl-alpha-D-glucosamine + 2 NAD+ + H2O <=> UDP-N-acetyl-2-amino-2-deoxy-D-glucuronate + 2 NADH + 2 H+ (R00421, EC 1.1.1.136). Catalysed by UDP-N-acetyl-D-glucosamine/UDP-N-acetyl-D-galactosamine dehydrogenase: tviB (R2C4_20725).
(2) UDP-N-acetyl-2-amino-2-deoxy-D-glucuronate <=> UDP-N-acetyl-D-galactosaminuronic acid. Reaction R08706. No gene is listed for this step.
(3) From the substrate of step 1: UDP-N-acetyl-alpha-D-glucosamine <=> UDP-N-acetyl-D-galactosamine. Reaction R00418. No gene is listed for this step.
(4) UDP-N-acetyl-D-galactosamine => UDP-N-acetyl-D-galactosaminuronic acid. UDP-N-acetyl-D-galactosamine + 2 NAD+ + H2O <=> UDP-N-acetyl-D-galactosaminuronic acid + 2 NADH + 2 H+ (R06894, EC 1.1.1.-). Catalysed by UDP-N-acetyl-D-glucosamine/UDP-N-acetyl-D-galactosamine dehydrogenase: tviB.

[Further reactions]
* UDP-glucuronate <=> UDP-D-galacturonate (R01385, EC 5.1.3.6). Catalysed by UDP-glucuronate 4-epimerase: R2C4_18720.
* UDP-glucose <=> UDP-alpha-D-galactose (R00291, EC 5.1.3.2). Catalysed by UDP-glucose 4-epimerase: galE (R2C4_17780).
* alpha-D-Glucose 6-phosphate <=> D-Fructose 6-phosphate (R13199, EC 5.3.1.9). Catalysed by glucose-6-phosphate isomerase: R2C4_08325.
* N-Acetyl-D-glucosamine => N-Acetyl-alpha-D-glucosamine 1-phosphate. N-Acetyl-D-glucosamine + ATP <=> N-Acetyl-alpha-D-glucosamine 1-phosphate + ADP (R08968, EC 2.7.1.162, 2.7.1.-). Catalysed by N-acetylmuramate 1-kinase: R2C4_18220.
* D-Fructose => D-Fructose 6-phosphate. ATP + D-Fructose <=> ADP + D-Fructose 6-phosphate (R00760, EC 2.7.1.4). Catalysed by fructokinase: R2C4_14960.

Name of this pathway: Biosynthesis of nucleotide sugars - Leisingera aquaemixtae
KEGG pathway laqu01250
Class: Pathway map

[Modules complete in this genome]
* UDP-Glc biosynthesis, Glc => UDP-Glc (M00549)
* UDP-GlcNAc biosynthesis, prokaryotes, Fru-6P => UDP-GlcNAc (M00909)
* UDP-MurNAc biosynthesis, Fru-6P => UDP-MurNAc (M00995)
* GDP-Man biosynthesis, Fru-6P => GDP-Man (M01000)
